beta-Alanine metabolism in Virgibacillus halodenitrificans
Subsystem of KBase model GCF_001878675.1, a genome-scale metabolic model of Virgibacillus halodenitrificans. It holds 5 reactions and 13 genes.
The model file names no subsystems; reactions are grouped by the subsystem or pathway that their identifiers have in BiGG, VMH, KEGG or MetaCyc, so a group may be only a fragment of its pathway.

1. 3-Oxopropanoate:NAD+ oxidoreductase (decarboxylating, CoA-acetylating) (rxn00501_c0), EC 1.2.1.18, 1.2.1.27
   NAD + CoA + 3-Oxopropanoate <-> NADH + CO2 + Acetyl-CoA  (cytosol)
   Genes: BME96_RS14855

2. 3-Hydroxypropionyl-CoA hydro-lyase (rxn02181_c0), EC 4.2.1.116, 4.2.1.17
   3-Hydroxypropanoyl-CoA <-> H2O + Acrylyl-CoA  (cytosol)
   Genes: BME96_RS07910 and BME96_RS04270 and BME96_RS11375

3. L-aspartate 1-carboxy-lyase (beta-alanine-forming) (rxn00346_c0), EC 4.1.1.11, 4.1.1.15
   L-Aspartate + H+ -> CO2 + beta-Alanine  (cytosol)
   Genes: panD

4. 3-aminopropanal:NAD+ oxidoreductase (rxn00653_c0), EC 1.2.1.-, 1.2.1.19, 1.2.1.3
   NADH + 2 H+ + beta-Alanine <-> H2O + NAD + 3-Aminopropanal  (cytosol)
   Genes: BME96_RS06280 and BME96_RS04070 and BME96_RS06575 and BME96_RS15805 and adh and BME96_RS12125 and BME96_RS09465

5. (R)-Pantoate:beta-alanine ligase (AMP-forming) (rxn01791_c0), EC 6.3.2.1
   ATP + beta-Alanine + Pantoate -> PPi + AMP + 2 H+ + PAN  (cytosol)
   Genes: panC

Genes: BME96_RS14855, BME96_RS07910, BME96_RS04270, BME96_RS11375, panD, BME96_RS06280, BME96_RS04070, BME96_RS06575, BME96_RS15805, adh, BME96_RS12125, BME96_RS09465, panC